blankName (JBiaggi/GECKO): Glycine, serine and threonine metabolism
Organism: Yarrowia lipolytica CLIB122
30 reactions and 23 genes.

- H2O + oxygen + aminoacetone -> ammonium + hydrogen peroxide + methylglyoxal in the cytoplasm. Aminoacetone:oxygen oxidoreductase(deaminating)(flavin-containing), no gene assigned.
- ATP + L-aspartate -> ADP + 4-phospho-L-aspartate in the cytoplasm. aspartate kinase, encoded by YALI0D11704g.
- H+_p+1 + NADPH + 4-phospho-L-aspartate -> phosphate + NADP(+) + L-aspartate 4-semialdehyde in the cytoplasm. aspartate-semialdehyde dehydrogenase, encoded by YALI0D13596g.
- H+_p+1 + NADPH + L-aspartate 4-semialdehyde -> NADP(+) + L-homoserine in the cytoplasm. homoserine dehydrogenase (NADP), encoded by YALI0D01089g.
- NADP(+) + L-allothreonine <-> H+_p+1 + NADPH + L-2-amino-3-oxobutanoate in the cytoplasm. L-allo-threonine dehydrogenase, encoded by YALI0C07414g.
- CoA + L-2-amino-3-oxobutanoate -> acetyl-CoA + L-glycine in the cytoplasm. glycine C-acetyltransferase, no gene assigned.
- L-serine + THF <-> H2O + 5,10-methylenetetrahydrofolate + L-glycine in the cytoplasm. glycine hydroxymethyltransferase, encoded by YALI0D22484g or YALI0E16346g.
- glyoxylate + L-serine <-> L-glycine + hydroxypyruvate in the cytoplasm. L-Serine:glyoxylate aminotransferase, encoded by YALI0E16643g.
- pyruvate + L-serine <-> L-alanine + hydroxypyruvate in the cytoplasm. L-Serine:pyruvate aminotransferase, encoded by YALI0F27665g.
- NADP(+) + L-serine -> H+_p+1 + NADPH + L-alpha-formylglycine in the cytoplasm. L-serine dehydrogenase, encoded by YALI0C07414g.
- ATP + L-homoserine -> H+_p+1 + ADP + O-phospho-L-homoserine in the cytoplasm. homoserine kinase, encoded by YALI0F13453g.
- H2O + O-phospho-L-homoserine -> phosphate + L-threonine in the cytoplasm. threonine synthase, encoded by YALI0F23221g.
- L-threonine -> ammonium + 2-oxobutanoate in the cytoplasm. L-threonine deaminase, encoded by YALI0E10307g.
- L-threonine -> acetaldehyde + L-glycine in the cytoplasm. threonine aldolase, encoded by YALI0A21417g.
- THF + L-serine -> H2O + 5,10-methylenetetrahydrofolate + L-glycine in the mitochondrion. glycine hydroxymethyltransferase, encoded by YALI0D22484g or YALI0E16346g.
- H+_p+1 + L-glycine + lipoamide -> CO2 + S(8)-aminomethyldihydrolipoamide in the mitochondrion. glycine-cleavage complex (lipoamide), encoded by YALI0E00242g and YALI0F02849g and YALI0D20768g and YALI0A09856g.
- THF + S(8)-aminomethyldihydrolipoamide -> 5,10-methylenetetrahydrofolate + ammonium + dihydrolipoamide in the mitochondrion. glycine-cleavage system (lipoamide), encoded by YALI0E00242g and YALI0F02849g and YALI0D20768g and YALI0A09856g.
- NAD + dihydrolipoamide -> H+_p+1 + NADH + lipoamide in the mitochondrion. glycine-cleavage complex (lipoamide), encoded by YALI0E00242g and YALI0F02849g and YALI0D20768g and YALI0A09856g.
- H+_p+1 + L-glycine + lipoylprotein_C12H18N2O4S2R2(C2H2NOR)n -> CO2 + S(8)-aminomethyldihydrolipoylprotein in the mitochondrion. glycine-cleavage complex (lipoylprotein), encoded by YALI0A09856g.
- H+_p+1 + THF + S(8)-aminomethyldihydrolipoylprotein -> 5,10-methylenetetrahydrofolate + ammonium + dihydrolipoylprotein in the mitochondrion. glycine-cleavage complex (lipoylprotein), encoded by YALI0F02849g.
- NAD + dihydrolipoylprotein -> H+_p+1 + NADH + lipoylprotein_C12H18N2O4S2R2(C2H2NOR)n in the mitochondrion. glycine-cleavage complex (lipoylprotein), encoded by YALI0D20768g.
- L-allothreonine -> acetaldehyde + L-glycine in the cytoplasm. L-allo-threonine aldolase, encoded by YALI0A21417g.
- L-threonine -> 2-oxobutanoate + ammonium in the mitochondrion. L-threonine deaminase, encoded by YALI0D02497g.
- NAD + 3-phosphoglycerate -> H+_p+1 + NADH + 3-phospho-hydroxypyruvate in the cytoplasm. phosphoglycerate dehydrogenase, encoded by YALI0F09966g.
- L-glutamate + 3-phospho-hydroxypyruvate -> 2-oxoglutarate + 3-phospho-serine in the cytoplasm. phosphoserine transaminase, encoded by YALI0F06468g.
- H2O + 3-phospho-serine -> phosphate + L-serine in the cytoplasm. phosphoserine phosphatase (L-serine), encoded by YALI0B20438g.
- L-homocysteine + L-serine -> H2O + L-cystathionine in the cytoplasm. cystathionine beta-synthase, encoded by YALI0E09108g.
- H2O + L-cystathionine -> ammonium + 2-oxobutanoate + L-cysteine in the cytoplasm. cystathionine g-lyase, encoded by YALI0D00605g or YALI0F05874g.
- L-serine -> pyruvate + ammonium in the cytoplasm. L-serine deaminase, encoded by YALI0E10307g.
- L-serine <-> D-serine in the cytoplasm. serine racemase, encoded by YALI0E16643g.